One subsystem of 548.605 (emmamglass/ProbioticsAndWomensHealth), a genome-scale metabolic model of Klebsiella aerogenes: 25 reactions and 44 genes.
The model file names no subsystems; reactions are grouped by the subsystem or pathway that their identifiers have in BiGG, VMH, KEGG or MetaCyc, so a group may be only a fragment of its pathway.
Gene identifiers with a prefix, such as kpn:KPN_03761, appear to be sequence matches in KEGG and can belong to other species.

- Shikimate + ATP ⇌ 3-phosphoshikimate + ADP + H+ in the cytosol. ATP:shikimate 3-phosphotransferase (EC 2.7.1.71), encoded by kpn:KPN_03761 or eae:EAE_12395.
- Phosphoenolpyruvate + 3-phosphoshikimate → 5-O--1-Carboxyvinyl-3-phosphoshikimate + Phosphate in the cytosol. 3-Phosphoshikimate 1-Carboxyvinyltransferase (EC 2.5.1.19), encoded by eae:EAE_15145.
- 5-O--1-Carboxyvinyl-3-phosphoshikimate → Phosphate + Chorismate in the cytosol. Chorismate Synthase (EC 4.2.3.5), encoded by brv:CFK39_00005 or ear:CCG28890 or clap:NCTC11466_01257.
- L-Glutamine + Chorismate → Anthranilate + Pyruvate + L-Glutamate + H+ in the cytosol. ANS (EC 4.1.3.27), encoded by eae:EAE_21420 or eae:EAE_21415.
- Anthranilate + PRPP → N-5-phosphoribosyl-anthranilate + PPi + H+ in the cytosol. ANPRT (EC 2.4.2.18), encoded by eae:EAE_21420 or reh:H16_A0356 or daa:AKL17_1428.
- N-5-phosphoribosyl-anthranilate ⇌ 1-(2-carboxyphenylamino)-1-deoxyribulose 5-phosphate in the cytosol. Pra Isomerase (EC 5.3.1.24), encoded by eae:EAE_21425.
- 1-(2-carboxyphenylamino)-1-deoxyribulose 5-phosphate + H+ → H2O + CO2 + Indoleglycerol phosphate in the cytosol. 1-(2-Carboxyphenylamino)-1-deoxy-D-ribulose-5-phosphate (EC 4.1.1.48), encoded by eae:EAE_21425.
- Indoleglycerol phosphate ⇌ indol + Glyceraldehyde3-phosphate in the cytosol. (1S,2R)-1-C-(Indol-3-Yl)Glycerol 3-Phosphate D-Glyceraldehyde-3-Phosphate-Lyase (EC 4.1.2.8, 4.2.1.20), encoded by eae:EAE_21430 or ear:CCG29649.
- L-Serine + indol → L-Tryptophan + H2O in the cytosol. L-Serine hydro-lyase (adding indoleglycerol-phosphate) (EC 4.2.1.122, 4.2.1.20), encoded by eae:EAE_21430 or ear:CCG29649.
- NH3 + Chorismate → H2O + Pyruvate + H+ + Anthranilate in the cytosol. Chorismate Pyruvate-Lyase (Amino-Accepting; Anthranilate-Forming) (EC 4.1.3.27), encoded by eae:EAE_21420 or eae:EAE_21415.
- Chorismate → Prephenate in the cytosol. Chorismate Mutase (EC 5.4.99.5), encoded by eae:EAE_01050 or eae:EAE_01060.
- Pretyrosine + Oxaloacetate ⇌ Prephenate + L-Aspartate in the cytosol. L-arogenate:2-oxoglutarate aminotransferase (EC 2.6.1.57, 2.6.1.78), encoded by eae:EAE_08480.
- H+ + Prephenate → H2O + CO2 + Phenylpyruvate in the cytosol. Prephenate Dehydratase (EC 4.2.1.51, 4.2.1.91), encoded by lne:FZC33_18180 or ful:C4N20_13790 or bra:BRADO3810 or ear:CCG33739 or alq:C7Y71_000395 or psb:Psyr_1151 or rhz:RHPLAN_60260 or apm:HIMB5_00007260 or bbay:A4V04_08065 or eae:EAE_01050 or yal:AT01_3326 or miu:ABE85_20840 or rpi:Rpic_2779 or vsa:VSAL_I1534 or vfi:VF_1270.
- NAD + Prephenate → NADH + CO2 + p-hydroxyphenylpyruvate in the cytosol. Prephenate Dehydrogenase (EC 1.3.1.12), encoded by eae:EAE_01060.
- L-Aspartate4-semialdehyde + 6-deoxy-5-ketofructose 1-phosphate ⇌ Hydroxypyruvaldehyde phosphate + 2-Amino-3,7-dideoxy-D-threo-hept-6-ulosonic acid in the cytosol. 2-amino-3,7-dideoxy-D-threo-hept-6-ulosonate synthase (EC 2.2.1.-, 2.2.1.10, 4.1.2.-), encoded by dov:DSCO28_33870.
- Phosphoenolpyruvate + D-Erythrose4-phosphate + H2O → DAHP + Phosphate in the cytosol. Dahpsyn-Rxn.N (EC 2.5.1.54, 4.1.2.15), encoded by eae:EAE_01065 or kpm:KPHS_31550 or ear:CCG31115.
- DAHP → Phosphate + 5-Dehydroquinate in the cytosol. 3-Dehydroquinate-Synthase-Rxn.D (EC 4.2.3.4), encoded by eae:EAE_05160.
- Quinate + NADP ⇌ 5-Dehydroquinate + NADPH + H+ in the cytosol. L-quinate:NADP+ 3-oxidoreductase (EC 1.1.1.282), encoded by eae:EAE_11160.
- Quinate + NAD ⇌ 5-Dehydroquinate + NADH + H+ in the cytosol. L-Quinate:Nad+ 3-Oxidoreductase (EC 1.1.1.24, 1.1.1.282), encoded by eae:EAE_11160.
- 5-Dehydroquinate ⇌ H2O + 3-Dehydroshikimate in the cytosol. 3-DEHYDROQUINATE-DEHYDRATASE-RXN (EC 4.2.1.10), encoded by eae:EAE_04690 or eae:EAE_11150 or puv:PUV_21100.
- NAD + Shikimate ⇌ 3-Dehydroshikimate + NADH + H+ in the cytosol. shikimate:NAD+ 3-oxidoreductase (EC 1.1.1.-, 1.1.1.282), encoded by eae:EAE_11160.
- NADP + Shikimate ⇌ NADPH + H+ + 3-Dehydroshikimate in the cytosol. Shikimate 5-Dehydrogenase (EC 1.1.1.25, 1.1.1.282), encoded by eae:EAE_11160 or eae:EAE_17190 or eae:EAE_04760 or puv:PUV_21100 or ptp:RCA23_c30470.
- H+ + Pretyrosine → H2O + CO2 + L-Phenylalanine in the cytosol. L-Arogenate hydro-lyase (decarboxylating) (EC 4.2.1.51, 4.2.1.91), encoded by lne:FZC33_18180 or ful:C4N20_13790 or bra:BRADO3810 or ear:CCG33739 or alq:C7Y71_000395 or psb:Psyr_1151 or rhz:RHPLAN_60260 or apm:HIMB5_00007260 or bbay:A4V04_08065 or eae:EAE_01050 or yal:AT01_3326 or miu:ABE85_20840 or rpi:Rpic_2779 or vsa:VSAL_I1534 or vfi:VF_1270.
- Pyrroloquinoline-quinone + Shikimate → PQQH2 + 3-Dehydroshikimate in the cytosol. Shikimate:Pyrroloquinoline-Quinone 3-Oxidoreductase (EC 1.1.5.8, 1.1.99.25), encoded by eae:EAE_20300 or ear:CCG30380.
- Pyrroloquinoline-quinone + Quinate → 5-Dehydroquinate + PQQH2 in the cytosol. Quinate:Pyrroloquinoline-Quinone 3-Oxidoreductase (EC 1.1.5.8, 1.1.99.25), encoded by eae:EAE_20300 or ear:CCG30380.

Subsystem: Phenylalanine, tyrosine and tryptophan biosynthesis